Thiamine metabolism in Dehalococcoides mccartyi CG5
Subsystem of KBase model GCF_000830885.1, a genome-scale metabolic model of Dehalococcoides mccartyi CG5. It holds 5 reactions and 3 genes.
The model file names no subsystems; reactions are grouped by the subsystem or pathway that their identifiers have in BiGG, VMH, KEGG or MetaCyc, so a group may be only a fragment of its pathway.

reaction | equation | compartment | EC | gene rule | PMID
1-Deoxy-D-xylulose-5-phosphate pyruvate-lyase (carboxylating) | Pyruvate + H+ + Glyceraldehyde3-phosphate → CO2 + 1-deoxy-D-xylulose5-phosphate | cytosol | 2.2.1.7 | X794_RS02870 | -
ATP:4-amino-5-hydroxymethyl-2-methylpyrimidine 5-phosphotransferase | ATP + Toxopyrimidine → ADP + H+ + 4-Amino-5-phosphomethyl-2-methylpyrimidine | cytosol | 2.7.1.49 | - | -
ATP:4-amino-2-methyl-5-phosphomethylpyrimidine phosphotransferase | ATP + H+ + 4-Amino-5-phosphomethyl-2-methylpyrimidine → ADP + 4-Amino-2-methyl-5-diphosphomethylpyrimidine | cytosol | 2.7.4.7 | - | -
2-methyl-4-amino-5-hydroxymethylpyrimidine-diphosphate:4-methyl-5-(2-phosphoethyl)-thiazole 2-methyl-4-aminopyridine-5-methenyltransferase | 4-Methyl-5--2-phosphoethyl-thiazole + 4-Amino-2-methyl-5-diphosphomethylpyrimidine ⇌ PPi + Thiamine phosphate | cytosol | 2.5.1.3 | X794_RS03050 | -
ATP:thiamin-phosphate phosphotransferase | ATP + H+ + Thiamine phosphate ⇌ ADP + TPP | cytosol | 2.7.4.16 | X794_RS01360 | -

Genes: X794_RS03050, X794_RS02870, X794_RS01360